Fatty Acid Degradation in an organism or community that the file does not name
Subsystem of Psychrobacter_sp_S23_bc19_testmultiplegenomes (TheMEMOLab/SalmonMicrobialGenomeAtlas_SMGA), a genome-scale metabolic model of an organism or community that the file does not name. It holds 12 reactions and 19 genes.
The model file names no subsystems; reactions are grouped by the subsystem or pathway that their identifiers have in BiGG, VMH, KEGG or MetaCyc, so a group may be only a fragment of its pathway.

1. Acetyl CoA acetyl CoA C acetyltransferase (R_rxn00178), EC 2.3.1.9
   2 Acetyl-CoA -> CoA + Acetoacetyl-CoA  (cytosol)
   Genes: (Psychrobacter_sp._S23_bc19__testmultiplegenomes.RAST.CDS.1651 or Psychrobacter_sp._S23_bc19__testmultiplegenomes.RAST.CDS.2029 or Psychrobacter_sp._S23_bc19__testmultiplegenomes.RAST.CDS.2490) or (Psychrobacter_sp._S23_bc19__testmultiplegenomes.RAST.CDS.947 or Psychrobacter_sp._S23_bc19__testmultiplegenomes.RAST.CDS.2490 or Psychrobacter_sp._S23_bc19__testmultiplegenomes.RAST.CDS.2029 or Psychrobacter_sp._S23_bc19__testmultiplegenomes.RAST.CDS.78)

2. S 3 Hydroxybutanoyl CoA NAD plus oxidoreductase (R_rxn01451), EC 1.1.1.211, 1.1.1.35
   NAD+ + (S)-3-Hydroxybutanoyl-CoA <-> H+ + NADH + Acetoacetyl-CoA  (cytosol)
   Genes: (Psychrobacter_sp._S23_bc19__testmultiplegenomes.RAST.CDS.1652 or Psychrobacter_sp._S23_bc19__testmultiplegenomes.RAST.CDS.2028 or Psychrobacter_sp._S23_bc19__testmultiplegenomes.RAST.CDS.76) or (Psychrobacter_sp._S23_bc19__testmultiplegenomes.RAST.CDS.763 or Psychrobacter_sp._S23_bc19__testmultiplegenomes.RAST.CDS.2367 or Psychrobacter_sp._S23_bc19__testmultiplegenomes.RAST.CDS.2870 or Psychrobacter_sp._S23_bc19__testmultiplegenomes.RAST.CDS.76 or Psychrobacter_sp._S23_bc19__testmultiplegenomes.RAST.CDS.1652)

3. Palmitoyl CoA oxygen 2 oxidoreductase (R_rxn00946), EC 1.3.3.6, 1.3.8.9, 1.3.99.-
   H+ + FAD + Palmitoyl-CoA (n-C16:0CoA) <-> FADH2 + Trans-Hexadec-2-enoyl-CoA  (cytosol)
   Genes: Psychrobacter_sp._S23_bc19__testmultiplegenomes.RAST.CDS.205 or Psychrobacter_sp._S23_bc19__testmultiplegenomes.RAST.CDS.2662 or Psychrobacter_sp._S23_bc19__testmultiplegenomes.RAST.CDS.1092 or Psychrobacter_sp._S23_bc19__testmultiplegenomes.RAST.CDS.2025 or Psychrobacter_sp._S23_bc19__testmultiplegenomes.RAST.CDS.1654

4. Glutaryl CoA acceptor 2 3 oxidoreductase decarboxylating (R_rxn01802), EC 1.3.99.7
   H+ + FAD + Glutaryl-CoA mitochondria -> CO2 + FADH2 + Crotonoyl-CoA  (cytosol)
   Genes: (Psychrobacter_sp._S23_bc19__testmultiplegenomes.RAST.CDS.205 or Psychrobacter_sp._S23_bc19__testmultiplegenomes.RAST.CDS.2662 or Psychrobacter_sp._S23_bc19__testmultiplegenomes.RAST.CDS.1092 or Psychrobacter_sp._S23_bc19__testmultiplegenomes.RAST.CDS.1654 or Psychrobacter_sp._S23_bc19__testmultiplegenomes.RAST.CDS.2025) or Psychrobacter_sp._S23_bc19__testmultiplegenomes.RAST.CDS.839

5. Butanoyl CoA oxygen 2 oxidoreductase (R_rxn00872), EC 1.3.3.6, 1.3.8.1, 1.3.99.-
   FADH2 + Crotonoyl-CoA -> H+ + FAD + Butanoyl-CoA  (cytosol)
   Genes: (Psychrobacter_sp._S23_bc19__testmultiplegenomes.RAST.CDS.205 or Psychrobacter_sp._S23_bc19__testmultiplegenomes.RAST.CDS.2662 or Psychrobacter_sp._S23_bc19__testmultiplegenomes.RAST.CDS.1092 or Psychrobacter_sp._S23_bc19__testmultiplegenomes.RAST.CDS.1654 or Psychrobacter_sp._S23_bc19__testmultiplegenomes.RAST.CDS.2025) or Psychrobacter_sp._S23_bc19__testmultiplegenomes.RAST.CDS.1468

6. S 3 Hydroxybutanoyl CoA hydro lyase (R_rxn02167), EC 4.2.1.-, 4.2.1.17, 4.2.1.55
   (S)-3-Hydroxybutanoyl-CoA -> H2O + Crotonoyl-CoA  (cytosol)
   Genes: (Psychrobacter_sp._S23_bc19__testmultiplegenomes.RAST.CDS.1652 or Psychrobacter_sp._S23_bc19__testmultiplegenomes.RAST.CDS.2367 or Psychrobacter_sp._S23_bc19__testmultiplegenomes.RAST.CDS.2870 or Psychrobacter_sp._S23_bc19__testmultiplegenomes.RAST.CDS.763 or Psychrobacter_sp._S23_bc19__testmultiplegenomes.RAST.CDS.76) or Psychrobacter_sp._S23_bc19__testmultiplegenomes.RAST.CDS.1542

7. S 3 Hydroxybutanoyl CoA 3 epimerase (R_rxn02345), EC 5.1.2.3
   (S)-3-Hydroxybutanoyl-CoA <-> 3hbcoa_R  (cytosol)
   Genes: Psychrobacter_sp._S23_bc19__testmultiplegenomes.RAST.CDS.76 or Psychrobacter_sp._S23_bc19__testmultiplegenomes.RAST.CDS.2028

8. Octanoyl CoA oxygen 2 oxidoreductase (R_rxn02679), EC 1.3.3.6, 1.3.99.-, 1.3.99.13
   H+ + FAD + Octanoyl-CoA (n-C8:0CoA) <-> FADH2 + Trans-Oct-2-enoyl-CoA  (cytosol)
   Genes: Psychrobacter_sp._S23_bc19__testmultiplegenomes.RAST.CDS.2662 or Psychrobacter_sp._S23_bc19__testmultiplegenomes.RAST.CDS.205 or Psychrobacter_sp._S23_bc19__testmultiplegenomes.RAST.CDS.2025 or Psychrobacter_sp._S23_bc19__testmultiplegenomes.RAST.CDS.1654 or Psychrobacter_sp._S23_bc19__testmultiplegenomes.RAST.CDS.1092

9. Lauroyl CoA acceptor 2 3 oxidoreductase (R_rxn02720), EC 1.3.3.6, 1.3.99.-, 1.3.99.13
   H+ + FAD + Dodecanoyl-CoA (n-C12:0CoA) <-> FADH2 + Trans-Dodec-2-enoyl-CoA  (cytosol)
   Genes: Psychrobacter_sp._S23_bc19__testmultiplegenomes.RAST.CDS.2025 or Psychrobacter_sp._S23_bc19__testmultiplegenomes.RAST.CDS.1654 or Psychrobacter_sp._S23_bc19__testmultiplegenomes.RAST.CDS.1092 or Psychrobacter_sp._S23_bc19__testmultiplegenomes.RAST.CDS.2662 or Psychrobacter_sp._S23_bc19__testmultiplegenomes.RAST.CDS.205

10. Tetradecanoyl CoA acceptor 2 3 oxidoreductase (R_rxn02803), EC 1.3.3.6, 1.3.99.-, 1.3.99.13
   H+ + FAD + Tetradecanoyl-CoA (n-C14:0CoA) <-> FADH2 + Trans-Tetradec-2-enoyl-CoA  (cytosol)
   Genes: Psychrobacter_sp._S23_bc19__testmultiplegenomes.RAST.CDS.2662 or Psychrobacter_sp._S23_bc19__testmultiplegenomes.RAST.CDS.205 or Psychrobacter_sp._S23_bc19__testmultiplegenomes.RAST.CDS.2025 or Psychrobacter_sp._S23_bc19__testmultiplegenomes.RAST.CDS.1654 or Psychrobacter_sp._S23_bc19__testmultiplegenomes.RAST.CDS.1092

11. Hexanoyl CoA acceptor 2 3 oxidoreductase (R_rxn03251), EC 1.3.3.6, 1.3.8.1, 1.3.99.-
   H+ + FAD + Hexanoyl-CoA (n-C6:0CoA) <-> FADH2 + Trans-Hex-2-enoyl-CoA  (cytosol)
   Genes: (Psychrobacter_sp._S23_bc19__testmultiplegenomes.RAST.CDS.2662 or Psychrobacter_sp._S23_bc19__testmultiplegenomes.RAST.CDS.205 or Psychrobacter_sp._S23_bc19__testmultiplegenomes.RAST.CDS.2025 or Psychrobacter_sp._S23_bc19__testmultiplegenomes.RAST.CDS.1654 or Psychrobacter_sp._S23_bc19__testmultiplegenomes.RAST.CDS.1092) or Psychrobacter_sp._S23_bc19__testmultiplegenomes.RAST.CDS.1468

12. Decanoyl CoA acceptor 2 3 oxidoreductase (R_rxn03253), EC 1.3.3.6, 1.3.99.-, 1.3.99.13
   H+ + FAD + Decanoyl-CoA (n-C10:0CoA) <-> FADH2 + Trans-Dec-2-enoyl-CoA  (cytosol)
   Genes: Psychrobacter_sp._S23_bc19__testmultiplegenomes.RAST.CDS.2662 or Psychrobacter_sp._S23_bc19__testmultiplegenomes.RAST.CDS.205 or Psychrobacter_sp._S23_bc19__testmultiplegenomes.RAST.CDS.2025 or Psychrobacter_sp._S23_bc19__testmultiplegenomes.RAST.CDS.1654 or Psychrobacter_sp._S23_bc19__testmultiplegenomes.RAST.CDS.1092

Genes: Psychrobacter_sp._S23_bc19__testmultiplegenomes.RAST.CDS.1651, Psychrobacter_sp._S23_bc19__testmultiplegenomes.RAST.CDS.2029, Psychrobacter_sp._S23_bc19__testmultiplegenomes.RAST.CDS.2490, Psychrobacter_sp._S23_bc19__testmultiplegenomes.RAST.CDS.947, Psychrobacter_sp._S23_bc19__testmultiplegenomes.RAST.CDS.78, Psychrobacter_sp._S23_bc19__testmultiplegenomes.RAST.CDS.205, Psychrobacter_sp._S23_bc19__testmultiplegenomes.RAST.CDS.2662, Psychrobacter_sp._S23_bc19__testmultiplegenomes.RAST.CDS.1092, Psychrobacter_sp._S23_bc19__testmultiplegenomes.RAST.CDS.1654, Psychrobacter_sp._S23_bc19__testmultiplegenomes.RAST.CDS.2025, Psychrobacter_sp._S23_bc19__testmultiplegenomes.RAST.CDS.1468, Psychrobacter_sp._S23_bc19__testmultiplegenomes.RAST.CDS.1652, Psychrobacter_sp._S23_bc19__testmultiplegenomes.RAST.CDS.2028, Psychrobacter_sp._S23_bc19__testmultiplegenomes.RAST.CDS.76, Psychrobacter_sp._S23_bc19__testmultiplegenomes.RAST.CDS.763, Psychrobacter_sp._S23_bc19__testmultiplegenomes.RAST.CDS.2367, Psychrobacter_sp._S23_bc19__testmultiplegenomes.RAST.CDS.2870, Psychrobacter_sp._S23_bc19__testmultiplegenomes.RAST.CDS.839, Psychrobacter_sp._S23_bc19__testmultiplegenomes.RAST.CDS.1542